One subsystem of Bifidobacterium_animalis_subsp__lactis_DSM_10140_SEED_model (Waschina/gapseqEval), a genome-scale metabolic model of Bifidobacterium animalis: 4 reactions and 4 genes.
The model file names no subsystems; reactions are grouped by the subsystem or pathway that their identifiers have in BiGG, VMH, KEGG or MetaCyc, so a group may be only a fragment of its pathway.

1. GTP:alpha-D-mannose-1-phosphate guanylyltransferase, EC 2.7.7.13
   GTP + D-Mannose1-phosphate <-> PPi + GDP-mannose  (cytosol_0)
   Genes: fig|555970.3.peg.295 or fig|555970.3.peg.295

2. ATP:D-fructose-1-phosphate 6-phosphotransferase, EC 2.7.1.56
   ATP + D-fructose-1-phosphate <-> ADP + H+ + D-fructose-1,6-bisphosphate  (cytosol_0)
   Genes: fig|555970.3.peg.1351

3. D-Fructose 1-phosphate D-glyceraldehyde-3-phosphate-lyase, EC 4.1.2.13
   D-fructose-1-phosphate <-> Glycerone-phosphate + D-Glyceraldehyde  (cytosol_0)
   Genes: fig|555970.3.peg.125

4. L-Rhamnulose-1-phosphate lactaldehyde-lyase, EC 4.1.2.19
   L-Rhamnulose 1-phosphate <-> Glycerone-phosphate + L-Lactaldehyde  (cytosol_0)
   Genes: fig|555970.3.peg.969

Subsystem: Fructose and mannose metabolism